Methane metabolism in Enterocloster lavalensis
Subsystem of 460384.0 (lanl/friendlyNets), a genome-scale metabolic model of Enterocloster lavalensis. It holds 5 reactions and 10 genes.
The model file names no subsystems; reactions are grouped by the subsystem or pathway that their identifiers have in BiGG, VMH, KEGG or MetaCyc, so a group may be only a fragment of its pathway.

1. methanol:NAD+ oxidoreductase (rxn00430_c0), EC 1.1.1.244
   Methanol + NAD => NADH + Formaldehyde + H+  (cytosol)

2. S-(hydroxymethyl)glutathione synthase (rxn04791_c0), EC 4.4.1.22
   Formaldehyde + GSH <=> S-(Hydroxymethyl)glutathione  (cytosol)

3. ATP:D-fructose-6-phosphate 1-phosphotransferase (rxn00545_c0), EC 2.7.1.11
   D-fructose-6-phosphate + ATP => D-fructose-1,6-bisphosphate + ADP + H+  (cytosol)
   Genes: SET22263.1 or SET65297.1 or SEU21536.1

4. D-Fructose-1,6-bisphosphate 1-phosphohydrolase (rxn00549_c0), EC 3.1.3.11
   H2O + D-fructose-1,6-bisphosphate => Phosphate + D-fructose-6-phosphate  (cytosol)
   Genes: SEU22261.1 or SET08940.1

5. D-fructose-1,6-bisphosphate D-glyceraldehyde-3-phosphate-lyase (glycerone-phosphate-forming) (rxn00786_c0), EC 4.1.2.13
   D-fructose-1,6-bisphosphate <=> Glycerone-phosphate + Glyceraldehyde3-phosphate  (cytosol)
   Genes: SET67903.1 or SET45051.1 or SEU11488.1 or SET44482.1 or SET32483.1